One subsystem of SRR9275132.asm1 (Gibbons-Lab/2021_microbiome_course_data), a genome-scale metabolic model of an organism or community that the file does not name: 7 reactions and 10 genes.
The model file names no subsystems; reactions are grouped by the subsystem or pathway that their identifiers have in BiGG, VMH, KEGG or MetaCyc, so a group may be only a fragment of its pathway.

- ATP + D-Galactose -> ADP + D-Galactose 6-phosphate + H+ in the cytosol. A6PAG, no gene assigned.
- CTP + D-Fructose 6-phosphate -> CDP + D-Fructose 1,6-bisphosphate + H+ in the cytosol. CD6P, encoded by k141_847_260.
- D-Fructose 1-phosphate <-> Dihydroxyacetone phosphate + D-Glyceraldehyde in the cytosol. D Fructose 1 phosphate D glyceraldehyde 3 phosphate lyase (EC 4.1.2.13), encoded by k141_543_56 or k141_643_1.
- D-Fructose 6-phosphate + ITP -> D-Fructose 1,6-bisphosphate + H+ + IDP in the cytosol. ID6P, encoded by k141_847_260.
- GTP + H+ + D-Mannose 1-phosphate -> GDP-D-mannose + Diphosphate in the cytosol. Mannose 1 phosphate guanylyltransferase (EC 2.7.7.13), encoded by k141_342_66 or k141_45_1 or k141_47_85 or k141_611_38.
- NAD+ + D-Sorbitol -> D-Fructose + H+ + NADH in the cytosol. D sorbitol dehydrogenase  D fructose producing (EC 1.1.1.14, 1.1.1.15), encoded by k141_34_68 or k141_503_2 or k141_530_12.
- D-Fructose 6-phosphate + UTP -> D-Fructose 1,6-bisphosphate + H+ + UDP in the cytosol. UTP:D-fructose-6-phosphate 1-phosphotransferase EC:2.7.1.11, encoded by k141_847_260.

Subsystem: Fructose and mannose metabolism